One subsystem of AGORA 1.03 Bacteroides oleiciplenus YIT 12058, a genome-scale metabolic model of Bacteroides oleiciplenus YIT 12058: 30 reactions and 32 genes.

- ATP + Cobinamide + H+ <=> Adenosyl cobinamide + triphosphate(5-) in the cytosol. Cobinamide adenyltransferase (EC 2.5.1.17), encoded by g.27474.CDS.328 or g.27474.CDS.5476.
- Adenosyl cobinamide + ATP => Adenosyl cobinamide phosphate + ADP + H+ in the cytosol. Adenosyl cobinamide kinase (EC 2.7.1.156), encoded by g.27474.CDS.690 or (g.27474.CDS.2846 or g.27474.CDS.2474 or g.27474.CDS.3028).
- Adenosyl cobinamide phosphate + GTP + H+ => Adenosine-GDP-cobinamide + Diphosphate in the cytosol. Adenosyl cobinamide phosphate guanyltransferase (EC 2.7.7.62), encoded by 742727.4.peg.416.
- Adenosine-GDP-cobinamide + N1-(alpha-D-ribosyl)-5,6-dimethylbenzimidazole => Adenosylcobalamin + GMP + H+ in the cytosol. Adenosylcobalamin 5-phosphate synthase (EC 2.7.8.26), encoded by 742727.4.peg.418.
- Adenosyl cobinamide + GTP => Adenosyl cobinamide phosphate + GDP + H+ in the cytosol. Adenosyl cobinamide kinase (GTP), encoded by g.27474.CDS.690 or (g.27474.CDS.3028 or g.27474.CDS.2474 or g.27474.CDS.2846).
- S-Adenosyl-L-methionine + Precorrin 3B => S-Adenosyl-L-homocysteine + 3 H+ + Precorrin 4 in the cytosol. precorrin-3B C17-methyltransferase (EC 2.1.1.131), encoded by g.27474.CDS.712.
- S-Adenosyl-L-methionine + Precorrin 4 => S-Adenosyl-L-homocysteine + H+ + Precorrin 5 in the cytosol. precorrin-4 C11-methyltransferase (EC 2.1.1.133), encoded by g.27474.CDS.410.
- S-Adenosyl-L-methionine + dihydrosirohydrochlorin => S-Adenosyl-L-homocysteine + H+ + Precorrin 3 A in the cytosol. precorrin-2 C20-methyltransferase (EC 2.1.1.130), encoded by g.27474.CDS.808.
- H+ + NADPH + Precorrin 6A => NADP+ + Precorrin 6B in the cytosol. precorrin-6A reductase (EC 1.3.1.54), encoded by g.27474.CDS.247.
- 2 S-Adenosyl-L-methionine + Precorrin 6B => 2 S-Adenosyl-L-homocysteine + CO2 + 2 H+ + Precorrin 8 in the cytosol. precorrin-6Y C5,15-methyltransferase (decarboxylating) (EC 2.1.1.132), encoded by g.27474.CDS.814 or g.27474.CDS.814.
- H+ + Precorrin 8 => Hydrogenobyrinate in the cytosol. precorrin-8X methylmutase (EC 5.4.99.61), encoded by g.27474.CDS.712 or g.27474.CDS.4073.
- 2 ATP + 2 L-glutamine + H2O + Hydrogenobyrinate => 2 ADP + 2 L-glutamate(1-) + H+ + Hydrogenobyrinate a,c diamide + Diphosphate in the cytosol. Hydrogenobyrinate  <=> Hydrogenobyrinate a,c diamide, encoded by g.27474.CDS.894.
- N1-(5-Phospho-alpha-D-ribosyl)-5,6-dimethylbenzimidazole + H2O => phosphate + N1-(alpha-D-ribosyl)-5,6-dimethylbenzimidazole in the cytosol. alpha-ribazole 5-phosphate phosphatase (EC 3.1.3.73), encoded by g.27474.CDS.452.
- Co2+ + dihydrosirohydrochlorin => cobalt-precorrin 2 + 3 H+ in the cytosol. sirohydrochlorin cobaltochelatase (EC 4.99.1.3), encoded by 742727.4.peg.441 or 742727.4.peg.447.
- S-Adenosyl-L-methionine + cobalt-precorrin 2 => S-Adenosyl-L-homocysteine + cobalt-precorrin 3 + H+ in the cytosol. precorrin-2 C20-methyltransferase (EC 2.1.1.151), encoded by 742727.4.peg.465.
- S-Adenosyl-L-methionine + cobalt-precorrin 3 => S-Adenosyl-L-homocysteine + cobalt-precorrin 4 in the cytosol. precorrin-3B C17-methyltransferase (EC 2.1.1.131), encoded by 742727.4.peg.448 or 742727.4.peg.450.
- S-Adenosyl-L-methionine + cobalt-precorrin 4 => S-Adenosyl-L-homocysteine + cobalt-precorrin 5 + H+ in the cytosol. precorrin-4 C11-methyltransferase (EC 2.1.1.133), encoded by 742727.4.peg.450.
- cobalt-precorrin 5 + H2O => acetaldehyde + Cobalt-precorrin-5b + H+ in the cytosol. Precorrin-5 C1-methyltransferase, step 1, encoded by g.27474.CDS.410.
- S-Adenosyl-L-methionine + Cobalt-precorrin-5b => S-Adenosyl-L-homocysteine + cobalt-precorrin 6 in the cytosol. Precorrin-5 C1-methyltransferase, step 2, encoded by g.27474.CDS.247.
- cobalt-precorrin 6 + H+ + NADPH => cobalt-dihydro-precorrin 6 + NADP+ in the cytosol. precorrin-6A reductase (EC 1.3.1.54), encoded by 742727.4.peg.451.
- 2 S-Adenosyl-L-methionine + cobalt-dihydro-precorrin 6 => 2 S-Adenosyl-L-homocysteine + CO2 + cobalt-precorrin 8 + H+ in the cytosol. precorrin-6Y C5,15-methyltransferase (decarboxylating) (EC 2.1.1.132), encoded by 742727.4.peg.449.
- cobalt-precorrin 8 <=> Cobyrinate in the cytosol. precorrin-8X methylmutase (EC 5.4.99.60), encoded by 742727.4.peg.448.
- 2 ATP + Cobyrinate + 2 L-glutamine + H2O => 2 ADP + Cob(II)yrinate a,c diamide + 2 L-glutamate(1-) + H+ + Diphosphate in the cytosol. Cob(II)yrinate a,c-diamide synthase (glutamine-hydrolysing), encoded by 742727.4.peg.430.
- 2 Cob(II)yrinate a,c diamide + NADH => 2 Cob(I)yrinate a,c diamide + H+ + NAD+ in the cytosol. cob(II)yrinic acid a,c-diamide reductase, encoded by 742727.4.peg.429 or 742727.4.peg.5290.
- ATP + Cob(I)yrinate a,c diamide + H+ => Adenosyl cobyrinate diamide + triphosphate(5-) in the cytosol. cob(I)yrinic acid a,c-diamide adenosyltransferase (EC 2.5.1.17), encoded by 742727.4.peg.429 or 742727.4.peg.5290.
- Adenosyl cobyrinate diamide + 4 ATP + 4 L-glutamine + 4 H2O => adenosyl-cobyric acid + 4 ADP + 4 L-glutamate(1-) + 4 H+ + 4 phosphate in the cytosol. adenosylcobyric acid synthase (glutamine-hydrolysing) (EC 6.3.5.10), encoded by 742727.4.peg.424.
- adenosyl-cobyric acid + 1-Aminopropan-2-ol + ATP => Adenosyl cobinamide + ADP + H+ + phosphate in the cytosol. adenosylcobinamide-phosphate synthase (EC 6.3.1.10), encoded by g.27474.CDS.374.
- adenosyl-cobyric acid + D-1-Aminopropan-2-ol O-phosphate + ATP => Adenosyl cobinamide phosphate + ADP + H+ + phosphate in the cytosol. adenosylcobinamide-phosphate synthase (EC 6.3.1.10), encoded by 742727.4.peg.422.
- Co2+ + sirohydrochlorin => cobalt-precorrin 2 + H+ in the cytosol. sirohydrochlorin cobaltochelatase, irreversible, encoded by g.27474.CDS.822 or g.27474.CDS.836.
- H+ + L-Threonine O-3-phosphate => D-1-Aminopropan-2-ol O-phosphate + CO2 in the cytosol. threonine-phosphate decarboxylase, encoded by g.27474.CDS.53.

Genes: 742727.4.peg.416, g.27474.CDS.374, 742727.4.peg.422, 742727.4.peg.424, g.27474.CDS.690, g.27474.CDS.2846, g.27474.CDS.2474, g.27474.CDS.3028, 742727.4.peg.418, g.27474.CDS.328, g.27474.CDS.5476, 742727.4.peg.465, 742727.4.peg.448, 742727.4.peg.450, g.27474.CDS.410, g.27474.CDS.247, 742727.4.peg.449, 742727.4.peg.451, 742727.4.peg.429, 742727.4.peg.5290, 742727.4.peg.430, g.27474.CDS.712, g.27474.CDS.808, g.27474.CDS.814, g.27474.CDS.4073, g.27474.CDS.894, g.27474.CDS.452, 742727.4.peg.441, 742727.4.peg.447, g.27474.CDS.822, g.27474.CDS.836, g.27474.CDS.53

Subsystem: Vitamin B12 metabolism